superpathway of glycosphingolipids biosynthesis in an organism or community that the file does not name
Subsystem of iHsaEC21_clean (MSBIDynamics/HMPV-Host-VBOF), a genome-scale metabolic model of an organism or community that the file does not name. It holds 35 reactions and 28 genes.
The model file names no subsystems; reactions are grouped by the subsystem or pathway that their identifiers have in BiGG, VMH, KEGG or MetaCyc, so a group may be only a fragment of its pathway.

- a globotetraosylceramide + UDPgalactose <=> SSEA-3 + H+ + UDP in the CCO-CYTOSOL. RXN-18298 (EC 2.4.1.-), encoded by B3GALT5.
- CMP-N-acetyl-beta-neuraminate + SSEA-3 <=> SSEA-4 + CMP + H+ in the CCO-CYTOSOL. RXN-18299 (EC 2.4.99.4), encoded by ST3GAL2.
- GDP-beta-L-fucose + SSEA-3 <=> globo H + GDP + H+ in the CCO-CYTOSOL. RXN-18300 (EC 2.4.1.-), encoded by FUT2 or FUT1.
- a lactosylceramide + UDPgalactose <=> a globotriosylceramide + H+ + UDP in the CCO-CYTOSOL. 2.4.1.228-RXN, encoded by A4GALT. Rhea 11924; KEGG R03486.
- a lactosylceramide + UDP-N-acetyl-D-glucosamine <=> a lactotriaosylceramide + UDP + H+ in the CCO-CYTOSOL. 2.4.1.206-RXN, encoded by B3GNT5. Rhea 13905; KEGG R04493.
- a lactotriaosylceramide + UDPgalactose <=> a lactotetraosylceramide + UDP + H+ in the CCO-CYTOSOL. 2.4.1.86-RXN, encoded by B3GALT5 or B3GALT1. Rhea 16046; KEGG R04610.
- GDP-beta-L-fucose + a lactotetraosylceramide <=> a III2-alpha-fucosyllactotetraosylceramide + GDP + H+ in the CCO-CYTOSOL. GALACTOSIDE-2-L-FUCOSYLTRANSFERASE-RXN (EC 2.4.1.69), encoded by FUT2. Rhea 32175; KEGG R04081.
- CMP-N-acetyl-beta-neuraminate + a lactotetraosylceramide <=> a ganglioside 3'-isoLM1 + CMP + H+ in the CCO-CYTOSOL. RXN-18309 (EC 2.4.99.9), encoded by SLC26A1 or ST3GAL5.
- CMP-N-acetyl-beta-neuraminate + a ganglioside 3'-isoLM1 <=> a ganglioside 3',6'-isoLD1 + CMP + H+ in the CCO-CYTOSOL. RXN-18310 (EC 2.4.99.1), encoded by ST6GAL2 or ST6GAL1.
- CMP-N-acetyl-beta-neuraminate + a lactosylceramide <=> an N-acetyl-alpha-neuraminyl-(2->6)-beta-galactosyl-(1->4)-beta-D-glucosyl-(1<-->1)-ceramide + CMP + H+ in the CCO-CYTOSOL. 2.4.99.11-RXN, encoded by ST6GAL2 or ST6GAL1. Rhea 21552; KEGG R03489.
- a neolactotetraosylceramide + UDP-N-acetyl-D-glucosamine <=> a neolactopentaosylceramide + UDP + H+ in the CCO-CYTOSOL. 2.4.1.163-RXN (EC 2.4.1.149), encoded by B3GNT2. Rhea 23004; KEGG R04659.
- a neolactopentaosylceramide + UDPgalactose <=> a neolactohexaosylceramide + UDP + H+ in the CCO-CYTOSOL. RXN-18306 (EC 2.4.1.275), encoded by B4GALT1 or B4GALT4 or B4GALT2.
- a neolactohexaosylceramide + UDP-N-acetyl-D-glucosamine <=> a neolactoheptaosylceramide + UDP + H+ in the CCO-CYTOSOL. RXN-18307 (EC 2.4.1.149), encoded by B3GNT2.
- a neolactoheptaosylceramide + UDPgalactose <=> a neolactooctaosylceramide + UDP + H+ in the CCO-CYTOSOL. RXN-18308 (EC 2.4.1.275), encoded by B4GALT1.
- CMP-N-acetyl-beta-neuraminate + a neolactooctaosylceramide <=> a sialyl-(2,3)-neolactoheptaosylceramide + CMP + H+ in the CCO-CYTOSOL. RXN-18311 (EC 2.4.99.6), encoded by ST3GAL6.
- CMP-N-acetyl-beta-neuraminate + a neolactohexaosylceramide <=> a sialyl-(2,3)-neolactohexaosylceramide + CMP + H+ in the CCO-CYTOSOL. RXN-18312 (EC 2.4.99.6), encoded by ST3GAL6.
- CMP-N-acetyl-beta-neuraminate + a ganglioside GD1a <=> a ganglioside GT1a + CMP + H+ in the CCO-CYTOSOL. RXN-18280 (EC 2.4.99.8), encoded by ST8SIA3 or ST8SIA1.
- CMP-N-acetyl-beta-neuraminate + a ganglioside GM3 <=> a ganglioside GD3 + CMP + H+ in the CCO-CYTOSOL. RXN-18275 (EC 2.4.99.8), encoded by ST8SIA3 or ST8SIA1.
- CMP-N-acetyl-beta-neuraminate + a ganglioside GD3 <=> a ganglioside GT3 + CMP + H+ in the CCO-CYTOSOL. RXN-18285 (EC 2.4.99.8), encoded by ST8SIA3 or ST8SIA1.
- UDP-N-acetyl-alpha-D-galactosamine + a ganglioside GT3 <=> a ganglioside GT2 + H+ + UDP in the CCO-CYTOSOL. RXN-18294 (EC 2.4.1.92), encoded by CSGALNACT2 or CSGALNACT1 or B4GALNT2 or B4GALNT1.
- a ganglioside GT2 + UDPgalactose <=> a ganglioside GT1c + UDP + H+ in the CCO-CYTOSOL. RXN-18295 (EC 2.4.1.62), encoded by B3GALT4.
- CMP-N-acetyl-beta-neuraminate + a ganglioside GT1c <=> a ganglioside GQ1c + CMP + H+ in the CCO-CYTOSOL. RXN-18296 (EC 2.4.99.2), encoded by ST3GAL3.
- CMP-N-acetyl-beta-neuraminate + a ganglioside GQ1c <=> a ganglioside GP1c + CMP + H+ in the CCO-CYTOSOL. RXN-18297 (EC 2.4.99.8), encoded by ST8SIA3 or ST8SIA1.
- UDP-N-acetyl-alpha-D-galactosamine + a ganglioside GD3 <=> a ganglioside GD2 + H+ + UDP in the CCO-CYTOSOL. RXN-18274 (EC 2.4.1.92), encoded by CSGALNACT2 or CSGALNACT1 or B4GALNT2 or B4GALNT1.
- a ganglioside GD2 + UDPgalactose <=> a ganglioside GD1b + UDP + H+ in the CCO-CYTOSOL. RXN-18278 (EC 2.4.1.62), encoded by B3GALT4.
- CMP-N-acetyl-beta-neuraminate + a ganglioside GD1b <=> a ganglioside GT1b + CMP + H+ in the CCO-CYTOSOL. RXN-18279 (EC 2.4.99.2), encoded by ST3GAL3.
- CMP-N-acetyl-beta-neuraminate + a ganglioside GT1b <=> a ganglioside GQ1b + CMP + H+ in the CCO-CYTOSOL. RXN-18281 (EC 2.4.99.8), encoded by ST8SIA3 or ST8SIA1.
- CMP-N-acetyl-beta-neuraminate + a neolactotetraosylceramide <=> a ganglioside 6'-LM1 + CMP + H+ in the CCO-CYTOSOL. RXN-18313 (EC 2.4.99.1), encoded by ST6GAL2 or ST6GAL1.
- CMP-N-acetyl-beta-neuraminate + a neolactotetraosylceramide <=> a ganglioside LM1 + CMP + H+ in the CCO-CYTOSOL. 2.4.99.10-RXN (EC 2.4.99.6), encoded by ST3GAL6 or ST3GAL4 or ST8SIA3 or ST8SIA2. Rhea 18913; KEGG R04656.
- UDP-N-acetyl-alpha-D-galactosamine + a globotetraosylceramide <=> Forssman globoside + H+ + UDP in the CCO-CYTOSOL. 2.4.1.88-RXN, encoded by GBGT1. Rhea 22165; KEGG R04182.
- <=>. 2.4.1.79-RXN, encoded by B3GALNT1. Rhea 22252; KEGG R05631.
- UDP-N-acetyl-alpha-D-galactosamine + a lactosylceramide <=> a ganglioside GA2 + H+ + UDP in the CCO-CYTOSOL. RXN-18271 (EC 2.4.1.92), encoded by CSGALNACT2 or CSGALNACT1 or B4GALNT2 or B4GALNT1.
- a ganglioside GA2 + UDPgalactose <=> a ganglioside GA1 + UDP + H+ in the CCO-CYTOSOL. RXN-18270 (EC 2.4.1.62), encoded by B3GALT4.
- CMP-N-acetyl-beta-neuraminate + a ganglioside GA1 <=> a ganglioside GM1b + CMP + H+ in the CCO-CYTOSOL. RXN-18287 (EC 2.4.99.4), encoded by ST3GAL2.
- CMP-N-acetyl-beta-neuraminate + a ganglioside GM1b <=> a ganglioside GD1c + CMP + H+ in the CCO-CYTOSOL. RXN-18286 (EC 2.4.99.8), encoded by ST8SIA3 or ST8SIA1.